Path2Models BMID000000140909: genome-scale metabolic model of Pseudomonas aeruginosa (strain ATCC 15692 / PAO1 / 1C / PRS 101 / LMG 12228)
Generated automatically from KEGG and MetaCyc with the SuBliMinaL Toolbox for the Path2Models project (PMID 24180668). The file also holds 1803 placeholder transport steps without genes, one for each metabolite, which are not listed.

The model has 1883 reactions, 3545 metabolites and 1787 genes. Metabolites by compartment: intracellular 1756, extracellular 1756, biomass 33.
The model assigns no subsystems; reactions are grouped by the KEGG pathway of their KEGG reaction, so a group may be only a fragment of its pathway. Arrows are two-way because the pipeline did not curate directions.

Subsystems (reactions, genes):
- Reactions with no subsystem: 516, 468
- Purine metabolism: 108, 123
- Arginine and proline metabolism: 70, 119
- Pyrimidine metabolism: 64, 65
- Porphyrin and chlorophyll metabolism: 54, 65
- Fatty acid biosynthesis: 44, 26
- Pyruvate metabolism: 42, 92
- Amino sugar and nucleotide sugar metabolism: 42, 47
- Glycolysis / Gluconeogenesis: 41, 63
- Glycine, serine and threonine metabolism: 39, 77
- Fatty acid degradation: 38, 46
- Cysteine and methionine metabolism: 36, 52
- Valine, leucine and isoleucine degradation: 35, 67
- Pentose phosphate pathway: 32, 42
- Glyoxylate and dicarboxylate metabolism: 31, 82
- Tyrosine metabolism: 31, 34
- Phenylalanine, tyrosine and tryptophan biosynthesis: 31, 50
- Carbon fixation pathways in prokaryotes: 29, 91
- Alanine, aspartate and glutamate metabolism: 29, 59
- Folate biosynthesis: 29, 30
- Butanoate metabolism: 28, 69
- Nitrogen metabolism: 28, 55
- Methane metabolism: 27, 62
- Glycerophospholipid metabolism: 27, 45
- Citrate cycle (TCA cycle): 26, 50
- One carbon pool by folate: 26, 29
- Fatty acid elongation: 25, 27
- Ubiquinone and other terpenoid-quinone biosynthesis: 25, 25
- Aminoacyl-tRNA biosynthesis: 25, 49
- Tryptophan metabolism: 24, 43
- Valine, leucine and isoleucine biosynthesis: 24, 34
- Starch and sucrose metabolism: 23, 21
- Propanoate metabolism: 23, 43
- Pantothenate and CoA biosynthesis: 21, 37
- Nicotinate and nicotinamide metabolism: 21, 25
- Glutathione metabolism: 20, 37
- Benzoate degradation: 20, 52
- Histidine metabolism: 20, 45
- Fructose and mannose metabolism: 19, 27
- Phenylalanine metabolism: 19, 33
- Lipopolysaccharide biosynthesis: 19, 27
- Vitamin B6 metabolism: 19, 23
- Carbon fixation in photosynthetic organisms: 18, 24
- Biotin metabolism: 18, 24
- Aminobenzoate degradation: 17, 35
- Terpenoid backbone biosynthesis: 17, 26
- beta-Alanine metabolism: 17, 34
- Lysine biosynthesis: 15, 33
- Geraniol degradation: 15, 25
- Sulfur metabolism: 14, 28
- Peptidoglycan biosynthesis: 14, 22
- Fluorobenzoate degradation: 13, 7
- Riboflavin metabolism: 13, 13
- Chlorocyclohexane and chlorobenzene degradation: 12, 6
- Cyanoamino acid metabolism: 11, 25
- Glycerolipid metabolism: 11, 21
- Thiamine metabolism: 11, 13
- Biosynthesis of unsaturated fatty acids: 10, 21
- Lysine degradation: 10, 39
- Chloroalkane and chloroalkene degradation: 10, 14
- Styrene degradation: 9, 19
- Xylene degradation: 9, 4
- Inositol phosphate metabolism: 8, 8
- Phosphonate and phosphinate metabolism: 8, 13
- Selenocompound metabolism: 8, 11
- Toluene degradation: 8, 12
- Galactose metabolism: 7, 7
- Atrazine degradation: 7, 9
- D-Glutamine and D-glutamate metabolism: 7, 23
- Streptomycin biosynthesis: 7, 12
- Taurine and hypotaurine metabolism: 6, 18
- Bisphenol degradation: 6, 5
- Pentose and glucuronate interconversions: 5, 11
- C5-Branched dibasic acid metabolism: 5, 13
- Polycyclic aromatic hydrocarbon degradation: 5, 7
- Limonene and pinene degradation: 5, 11
- Synthesis and degradation of ketone bodies: 4, 12
- Glucosinolate biosynthesis: 4, 4
- Caprolactam degradation: 4, 11
- Polyketide sugar unit biosynthesis: 4, 9
- alpha-Linolenic acid metabolism: 4, 4
- Lipoic acid metabolism: 4, 2
- Ascorbate and aldarate metabolism: 3, 6
- Isoquinoline alkaloid biosynthesis: 3, 6
- Butirosin and neomycin biosynthesis: 3, 4
- Ether lipid metabolism: 3, 3
- Arachidonic acid metabolism: 3, 6
- Nitrotoluene degradation: 3, 2
- Biosynthesis of siderophore group nonribosomal peptides: 2, 4
- Penicillin and cephalosporin biosynthesis: 2, 4
- Tropane, piperidine and pyridine alkaloid biosynthesis: 2, 5
- D-Alanine metabolism: 2, 7
- Naphthalene degradation: 2, 2
- Zeatin biosynthesis: 2, 1
- Retinol metabolism: 2, 2
- Novobiocin biosynthesis: 1, 5
- Benzoxazinoid biosynthesis: 1, 2
- Biosynthesis of vancomycin group antibiotics: 1, 2
- Tetracycline biosynthesis: 1, 5
- Aflatoxin biosynthesis: 1, 5
- Biosynthesis of type II polyketide products: 1, 2
- Phenylpropanoid biosynthesis: 1, 1
- Stilbenoid, diarylheptanoid and gingerol biosynthesis: 1, 2
- Biosynthesis of ansamycins: 1, 1
- Ethylbenzene degradation: 1, 3
- Drug metabolism - other enzymes: 1, 1
- Linoleic acid metabolism: 1, 3
- Dioxin degradation: 1, 0

Biomass reaction BIOMASS_REACTION: glycine + L-tyrosine zwitterion + L-aspartate(1-) + L-lysinium(1+) + L-threonine zwitterion + L-isoleucine zwitterion + L-leucine zwitterion + L-valine zwitterion + L-argininium(1+) + L-asparagine zwitterion + glutamate(1-) + L-glutamine zwitterion + L-proline + L-histidine zwitterion + L-alanine zwitterion + L-serine + L-cysteine zwitterion + L-methionine zwitterion + L-phenylalanine + L-tryptophan zwitterion + AMP + GMP(3-) + CMP + UMP(2-) + dAMP + dGMP(2-) + dCMP(2-) + dTMP + glycogen + ATP => ADP + phosphate + biomass